Transport, Outer Membrane in Aliivibrio salmonicida LFI1238
Subsystem of EMBL GEMs Aliivibrio salmonicida LFI1238, a genome-scale metabolic model of Aliivibrio salmonicida LFI1238. It holds 34 reactions and 15 genes.
The model file names no subsystems; reactions are grouped by the subsystem or pathway that their identifiers have in BiGG, VMH, KEGG or MetaCyc, so a group may be only a fragment of its pathway.

- 1,4-alpha-D-glucan [extracellular space] => 1,4-alpha-D-glucan [periplasm]. 1,4-alpha-D-glucan transport via diffusion (extracellular to periplasm) irreversible (EC 2.4.1.161), encoded by WP_012549514.1.
- 3-Oxoadipate [extracellular space] <=> 3-Oxoadipate [periplasm]. 3OXOADPt LPAREN ex RPAREN, no gene assigned.
- Adenosine [extracellular space] <=> Adenosine [periplasm]. Adenosine transport via diffusion (extracellular to periplasm), no gene assigned.
- Arsenate [extracellular space] <=> Arsenate [periplasm]. Arsenate transporter (extracellular to periplasm), encoded by WP_012551941.1 or WP_049940384.1.
- Benzoate [extracellular space] <=> Benzoate [periplasm]. Benzoate transport via diffusion (extracellular to periplasm), encoded by WP_012551941.1 or WP_049940384.1.
- Chloramphenicol [periplasm] + H+ [periplasm] => H+ [cytosol] + Chloramphenicol [extracellular space]. Chloramphenicol transport via TolC system, encoded by (WP_012548985.1 and WP_012551130.1 and WP_012551461.1) or (WP_012548985.1 and WP_012551461.1 and WP_012551485.1).
- Deoxyadenosine [extracellular space] <=> Deoxyadenosine [periplasm]. Deoxyadenosine transport via diffusion (extracellular to periplasm), no gene assigned.
- Deoxycytidine [extracellular space] <=> Deoxycytidine [periplasm]. Deoxycytidine transport via diffusion (extracellular to periplasm), no gene assigned.
- Dodecanoate (n-C12:0) [extracellular space] => Dodecanoate (n-C12:0) [periplasm]. Fatty acid (dodecanoate) transport via facilitated irreversible diffusion (extracellular to periplasm), encoded by WP_012550772.1 or WP_012550773.1.
- Doxorubicin [periplasm] + H+ [periplasm] => H+ [cytosol] + Doxorubicin [extracellular space]. Doxorubicin transport via TolC system, encoded by (WP_012548985.1 and WP_012551130.1 and WP_012551461.1) or (WP_012548985.1 and WP_012551461.1 and WP_012551485.1).
- Deoxyuridine [extracellular space] <=> Deoxyuridine [periplasm]. Deoxyuridine transport via diffusion (extracellular to periplasm), no gene assigned.
- Fe-enterobactin [extracellular space] + H+ [periplasm] => H+ [cytosol] + Fe-enterobactin [periplasm]. Fe-enterobactin transport via ton system (extracellular), no gene assigned.
- Fusidic acid [periplasm] + H+ [periplasm] => H+ [cytosol] + Fusidic acid [extracellular space]. Fusidic acid transport via TolC system, encoded by (WP_012548985.1 and WP_012551130.1 and WP_012551461.1) or (WP_012548985.1 and WP_012551461.1 and WP_012551485.1).
- Guanine [extracellular space] <=> Guanine [periplasm]. Guanine transport via diffusion (extracellular to periplasm), encoded by WP_012551941.1 or WP_049940384.1.
- Hexadecanoate (n-C16:0) [extracellular space] => Hexadecanoate (n-C16:0) [periplasm]. Hexadecanoate transport via facilitated irreversible diffusion (extracellular to periplasm), encoded by WP_012550772.1 or WP_012550773.1.
- Hexadecenoate (n-C16:1) [extracellular space] => Hexadecenoate (n-C16:1) [periplasm]. Hexadecenoate transport via facilitated irreversible diffusion (extracellular to periplasm), encoded by WP_012550772.1 or WP_012550773.1.
- 4-Hydroxyphenylacetate [extracellular space] <=> 4-Hydroxyphenylacetate [periplasm]. 4-hydroxyphenylacetate transport via diffusion (extracellular to periplasm), encoded by WP_012549396.1 or WP_012551894.1.
- Inosine [extracellular space] <=> Inosine [periplasm]. Inosine transport via diffusion (extracellular to periplasm), no gene assigned.
- Maltose [extracellular space] => Maltose [periplasm]. MaltoseMaltotriose transport via diffusion (extracellular to periplasm) irreversible, encoded by WP_012549514.1.
- Maltotriose [extracellular space] => Maltotriose [periplasm]. Maltotriose transport via diffusion (extracellular to periplasm) irreversible, encoded by WP_012549514.1.
- H+ [periplasm] + Minocycline [periplasm] => H+ [cytosol] + Minocycline [extracellular space]. Minocycline transport via TolC system, encoded by (WP_012548985.1 and WP_012551130.1 and WP_012551461.1) or (WP_012548985.1 and WP_012551461.1 and WP_012551485.1).
- Octadecanoate (n-C18:0) [extracellular space] => Octadecanoate (n-C18:0) [periplasm]. Octadecanoate transport via facilitated irreversible diffusion (extracellular to periplasm), encoded by WP_012550772.1 or WP_012550773.1.
- Octadecenoate (n-C18:1) [extracellular space] => Octadecenoate (n-C18:1) [periplasm]. Octadecenoate (n-C18:1) transport via facilitated irreversible diffusion (extracellular to periplasm), encoded by WP_012550772.1 or WP_012550773.1.
- Oxalate [extracellular space] <=> Oxalate [periplasm]. Oxalate:Formate antiporter (extracellular to periplasm), encoded by WP_012551941.1 or WP_049940384.1.
- H+ [periplasm] + Salmochelin-S4-Fe-III [extracellular space] => H+ [cytosol] + Salmochelin-S4-Fe-III [periplasm]. Salmochelin S4 Fe III transport via ton system extracellular, encoded by WP_012550470.1 and WP_012550471.1 and WP_012551527.1 and WP_012551641.1.
- Toluene [extracellular space] <=> Toluene [periplasm]. Toluene  outer membrane porin transport, encoded by WP_012551941.1 or WP_049940384.1.
- Tetradecanoate (n-C14:0) [extracellular space] => Tetradecanoate (n-C14:0) [periplasm]. Tetradecanoate transport via facilitated irreversible diffusion (extracellular to periplasm), encoded by WP_012550772.1 or WP_012550773.1.
- Tetradecenoate (n-C14:1) [extracellular space] => Tetradecenoate (n-C14:1) [periplasm]. Tetradecenoate transport via facilitated irreversible diffusion (extracellular to periplasm), encoded by WP_012550772.1 or WP_012550773.1.
- H+ [periplasm] + Tetracycline [periplasm] => H+ [cytosol] + Tetracycline [extracellular space]. Tetracycline transport via TolC system, encoded by (WP_012548985.1 and WP_012551130.1 and WP_012551461.1) or (WP_012548985.1 and WP_012551461.1 and WP_012551485.1).
- Uridine [extracellular space] <=> Uridine [periplasm]. Uridine transport via diffusion (extracellular to periplasm), no gene assigned.
- Novobiocin [extracellular space] <=> Novobiocin [periplasm]. Novobiocin transport via diffusion (extracellular to periplasm), spontaneous (no gene).
- H+ [periplasm] + Novobiocin [periplasm] => H+ [cytosol] + Novobiocin [extracellular space]. Novobiocin transport via TolC system, encoded by (WP_012548985.1 and WP_012551130.1 and WP_012551461.1) or (WP_012548985.1 and WP_012551461.1 and WP_012551485.1).
- Rifampin [extracellular space] <=> Rifampin [periplasm]. Rifampin transport via diffusion (extracellular to periplasm), spontaneous (no gene).
- H+ [periplasm] + Rifampin [periplasm] => H+ [cytosol] + Rifampin [extracellular space]. Rifampin transport via TolC system, encoded by (WP_012548985.1 and WP_012551130.1 and WP_012551461.1) or (WP_012548985.1 and WP_012551461.1 and WP_012551485.1).

Genes: WP_012549514.1, WP_012551941.1, WP_049940384.1, WP_012548985.1, WP_012551130.1, WP_012551461.1, WP_012551485.1, WP_012550772.1, WP_012550773.1, WP_012549396.1, WP_012551894.1, WP_012550470.1, WP_012550471.1, WP_012551527.1, WP_012551641.1